Clostridium_perfringens_ATCC_13124_SEED_model (Waschina/gapseqEval): Pyrimidine metabolism
Organism: Clostridium perfringens ATCC 13124
61 reactions and 40 genes.
The model file names no subsystems; reactions are grouped by the subsystem or pathway that their identifiers have in BiGG, VMH, KEGG or MetaCyc, so a group may be only a fragment of its pathway.

- ATP + CMP + H+ <=> ADP + CDP in the cytosol_0. ATP:CMP phosphotransferase (EC 2.7.4.14, 2.7.4.25), encoded by fig|195103.10.peg.1296.
- CDP + trdrd => H2O + dCDP + trdox in the cytosol_0. 2'-Deoxycytidine diphosphate:oxidized-thioredoxin 2'-oxidoreductase (EC 1.17.4.1), encoded by fig|195103.10.peg.2564 or fig|195103.10.peg.2565.
- ATP + dCDP <=> ADP + dCTP in the cytosol_0. ATP dCDP phosphotransferase (EC 2.7.4.6), encoded by fig|195103.10.peg.2167.
- dCTP + Cytidine <=> CMP + H+ + dCDP in the cytosol_0. dCTP:cytidine 5'-phosphotransferase (EC 2.7.1.48), encoded by fig|195103.10.peg.1014.
- ATP + H+ + dCMP <=> ADP + dCDP in the cytosol_0. ATP dCMP phosphotransferase (EC 2.7.4.14, 2.7.4.25), encoded by fig|195103.10.peg.1296.
- Uridine + dCTP <=> H+ + UMP + dCDP in the cytosol_0. dCTP:uridine 5'-phosphotransferase (EC 2.7.1.48), encoded by fig|195103.10.peg.1014.
- dATP + Uridine <=> H+ + UMP + dADP in the cytosol_0. dATP:uridine 5'-phosphotransferase (EC 2.7.1.48), encoded by fig|195103.10.peg.1014.
- Uridine + TTP <=> H+ + UMP + dTDP in the cytosol_0. dTTP:uridine 5'-phosphotransferase (EC 2.7.1.48), encoded by fig|195103.10.peg.1014.
- H2O + UMP => Phosphate + Uridine in the cytosol_0. Uridine 5'-monophosphate phosphohydrolase (EC 3.1.3.5), encoded by fig|195103.10.peg.2146 or fig|195103.10.peg.2147.
- UTP + Uridine <=> UDP + H+ + UMP in the cytosol_0. UTP:uridine 5'-phosphotransferase (EC 2.7.1.48), encoded by fig|195103.10.peg.1014.
- dGTP + Uridine <=> H+ + UMP + dGDP in the cytosol_0. dGTP:uridine 5'-phosphotransferase (EC 2.7.1.48), encoded by fig|195103.10.peg.1014.
- GTP + Uridine <=> GDP + H+ + UMP in the cytosol_0. GTP:uridine 5'-phosphotransferase (EC 2.7.1.48), encoded by fig|195103.10.peg.1968 or fig|195103.10.peg.1014.
- ATP + H+ + UMP <=> ADP + UDP in the cytosol_0. ATP UMP phosphotransferase (EC 2.7.4.14, 2.7.4.22, 2.7.4.4), encoded by fig|195103.10.peg.1896 or fig|195103.10.peg.2588 or fig|195103.10.peg.1946.
- ATP + Uridine <=> ADP + H+ + UMP in the cytosol_0. ATP:uridine 5'-phosphotransferase (EC 2.7.1.48), encoded by fig|195103.10.peg.1968 or fig|195103.10.peg.1014.
- Uridine + dUTP <=> H+ + UMP + dUDP in the cytosol_0. dUTP:uridine 5'-phosphotransferase (EC 2.7.1.48), encoded by fig|195103.10.peg.1014.
- ITP + Uridine <=> H+ + IDP + UMP in the cytosol_0. ITP:uridine 5'-phosphotransferase (EC 2.7.1.48), encoded by fig|195103.10.peg.1968 or fig|195103.10.peg.1014.
- ITP + Cytidine <=> CMP + H+ + IDP in the cytosol_0. ITP:cytidine 5'-phosphotransferase (EC 2.7.1.48), encoded by fig|195103.10.peg.1296 or fig|195103.10.peg.1014.
- dUTP + Cytidine <=> CMP + H+ + dUDP in the cytosol_0. dUTP:cytidine 5'-phosphotransferase (EC 2.7.1.48), encoded by fig|195103.10.peg.1014.
- ATP + dUDP <=> ADP + dUTP in the cytosol_0. ATP dUDP phosphotransferase (EC 2.7.4.6), encoded by fig|195103.10.peg.2167.
- H2O + dUTP => PPi + 2 H+ + dUMP in the cytosol_0. dUTP nucleotidohydrolase (EC 3.6.1.19, 3.6.1.23), encoded by (fig|195103.10.peg.644 or fig|195103.10.peg.1666) or fig|195103.10.peg.1344.
- ATP + Deoxyuridine <=> ADP + H+ + dUMP in the cytosol_0. ATP:deoxyuridine 5'-phosphotransferase (EC 2.7.1.21), encoded by fig|195103.10.peg.2396.
- 2 H2O + dCTP <=> PPi + NH3 + H+ + dUMP in the cytosol_0. dCTP aminohydrolase (dUMP-forming) (EC 3.5.4.30), encoded by fig|195103.10.peg.2212.
- ATP + H+ + dUMP <=> ADP + dUDP in the cytosol_0. ATP dUMP phosphotransferase (EC 2.7.4.4, 2.7.4.9), encoded by fig|195103.10.peg.1896 or fig|195103.10.peg.1946.
- H2O + dUMP => Phosphate + Deoxyuridine in the cytosol_0. 2 Deoxyuridine 5 monophosphate phosphohydrolase (EC 3.1.3.5), encoded by fig|195103.10.peg.2147 or fig|195103.10.peg.2146.
- Phosphate + Deoxyuridine <=> Uracil + deoxyribose-1-phosphate in the cytosol_0. deoxyuridine:orthophosphate 2-deoxy-D-ribosyltransferase (EC 2.4.2.1, 2.4.2.23, 2.4.2.3), encoded by (fig|195103.10.peg.365 or fig|195103.10.peg.2699 or fig|195103.10.peg.1596) or fig|195103.10.peg.2007.
- Uracil + PRPP => PPi + H+ + UMP in the cytosol_0. UMP diphosphate phospho alpha D ribosyltransferase (EC 2.4.2.9), encoded by fig|195103.10.peg.2390 and fig|195103.10.peg.2048.
- Phosphate + Uridine <=> Uracil + Ribose 1-phosphate in the cytosol_0. Uridine phosphate alpha D ribosyltransferase (EC 2.4.2.2, 2.4.2.3), encoded by fig|195103.10.peg.2007 or fig|195103.10.peg.354.
- Phosphate + Cytidine <=> Cytosine + Ribose 1-phosphate in the cytosol_0. Cytidine:orthophosphate alpha-D-ribosyltransferase (EC 2.4.2.2), encoded by fig|195103.10.peg.2007.
- H2O + H+ + Cytosine => NH3 + Uracil in the cytosol_0. Cytosine aminohydrolase (EC 3.5.4.1), encoded by fig|195103.10.peg.723.
- 5-10-Methylenetetrahydrofolate + dUMP => Dihydrofolate + dTMP in the cytosol_0. 5,10-Methylenetetrahydrofolate:dUMP C-methyltransferase (EC 2.1.1.45), encoded by unknown gene.
- H2O + dTMP => Phosphate + Thymidine in the cytosol_0. Thymidylate 5'-phosphohydrolase (EC 3.1.3.35, 3.1.3.5), encoded by fig|195103.10.peg.2146 or fig|195103.10.peg.2147.
- ATP + Thymidine <=> ADP + H+ + dTMP in the cytosol_0. ATP:thymidine 5'-phosphotransferase (EC 2.7.1.21), encoded by fig|195103.10.peg.2396.
- ATP + H+ + dTMP => dTDP + ADP in the cytosol_0. ATP:dTMP phosphotransferase (EC 2.7.4.12, 2.7.4.13, 2.7.4.9), encoded by unknown gene.
- TTP + Cytidine <=> CMP + H+ + dTDP in the cytosol_0. dTTP:cytidine 5'-phosphotransferase (EC 2.7.1.48), encoded by fig|195103.10.peg.1014.
- ATP + dTDP <=> ADP + TTP in the cytosol_0. ATP dTDP phosphotransferase (EC 2.7.4.6), encoded by fig|195103.10.peg.2167.
- dGTP + Cytidine <=> CMP + H+ + dGDP in the cytosol_0. dGTP:cytidine 5'-phosphotransferase (EC 2.7.1.48), encoded by fig|195103.10.peg.1014.
- dATP + Cytidine <=> CMP + H+ + dADP in the cytosol_0. dATP:cytidine 5'-phosphotransferase (EC 2.7.1.48), encoded by fig|195103.10.peg.1014.
- NADPH + H+ + trdox <=> NADP + trdrd in the cytosol_0. NADPH oxidized thioredoxin oxidoreductase (EC 1.6.4.5, 1.8.1.9), encoded by fig|195103.10.peg.2558 or fig|195103.10.peg.2644.
- CTP + trdrd => H2O + dCTP + trdox in the cytosol_0. 2 Deoxyuridine 5 triphosphate oxydized thioredoxin 2 oxidoreductase (EC 1.17.4.2), encoded by fig|195103.10.peg.892 or fig|195103.10.peg.2711.
- UTP + trdrd => H2O + dUTP + trdox in the cytosol_0. 2 Deoxyuridine 5 triphosphate oxydized thioredoxin 2 oxidoreductase (EC 1.17.4.2), encoded by fig|195103.10.peg.2711 or fig|195103.10.peg.892.
- UDP + trdrd => H2O + dUDP + trdox in the cytosol_0. 2 Deoxyuridine 5 diphosphate oxidized thioredoxin 2 oxidoreductase (EC 1.17.4.1), encoded by fig|195103.10.peg.2564 or fig|195103.10.peg.2565.
- ATP + CDP <=> ADP + CTP in the cytosol_0. ATP CDP phosphotransferase (EC 2.7.4.6), encoded by fig|195103.10.peg.2167.
- ATP + NH3 + UTP <=> ADP + Phosphate + CTP + 2 H+ in the cytosol_0. UTP:ammonia ligase(ADP-forming) (EC 6.3.4.2), encoded by fig|195103.10.peg.2400 or fig|195103.10.peg.657.
- H2O + dCMP => Phosphate + Deoxycytidine in the cytosol_0. 2'-Deoxycytidine 5'-monophosphate phosphohydrolase (EC 3.1.3.-, 3.1.3.5), encoded by fig|195103.10.peg.2146 or fig|195103.10.peg.2147.
- H2O + H+ + Deoxycytidine => NH3 + Deoxyuridine in the cytosol_0. Deoxycytidine aminohydrolase (EC 3.5.4.14, 3.5.4.5), encoded by fig|195103.10.peg.2212 or fig|195103.10.peg.2022.
- H2O + H+ + dCMP => NH3 + dUMP in the cytosol_0. dCMP aminohydrolase (EC 3.5.4.12), encoded by fig|195103.10.peg.1278.
- PRPP + Orotate => PPi + H+ + Orotidylic acid in the cytosol_0. Orotidine 5 phosphate diphosphate phospho alpha D ribosyl transferase (EC 2.4.2.10), encoded by fig|195103.10.peg.1336 or fig|195103.10.peg.649.
- H+ + Orotidylic acid => CO2 + UMP in the cytosol_0. orotidine 5 phosphate carboxy lyase UMP forming (EC 4.1.1.23), encoded by fig|195103.10.peg.1339.
- H2O + S-Dihydroorotate <=> H+ + N-Carbamoyl-L-aspartate in the cytosol_0. (S)-Dihydroorotate amidohydrolase (EC 3.5.2.3), encoded by fig|195103.10.peg.1340.
- H2O + 2',3'-Cyclic CMP => H+ + 3'-CMP in the cytosol_0. 2',3'-Cyclic CMP 3'-nucleotidohydrolase (EC 3.1.4.16), encoded by fig|195103.10.peg.2146 or fig|195103.10.peg.2356 or fig|195103.10.peg.2147.
- H2O + CMP => Phosphate + Cytidine in the cytosol_0. Cytidine-5'-monophosphate phosphohydrolase (EC 3.1.3.5, 3.1.3.91), encoded by fig|195103.10.peg.2147 or fig|195103.10.peg.2146.
- GTP + Cytidine <=> GDP + CMP + H+ in the cytosol_0. GTP:cytidine 5'-phosphotransferase (EC 2.7.1.-, 2.7.1.48), encoded by fig|195103.10.peg.1968 or fig|195103.10.peg.1014.
- ATP + Cytidine <=> ADP + CMP + H+ in the cytosol_0. ATP:cytidine 5'-phosphotransferase (EC 2.7.1.-, 2.7.1.213, 2.7.1.48), encoded by fig|195103.10.peg.1968 or fig|195103.10.peg.1014.
- UTP + Cytidine <=> UDP + CMP + H+ in the cytosol_0. UTP:cytidine 5'-phosphotransferase (EC 2.7.1.48), encoded by fig|195103.10.peg.1968 or fig|195103.10.peg.1014.
- H2O + H+ + Cytidine => NH3 + Uridine in the cytosol_0. Cytidine aminohydrolase (EC 3.5.4.5), encoded by fig|195103.10.peg.2212 or fig|195103.10.peg.2022.
- H2O + 2',3'-Cyclic UMP => H+ + 3'-UMP in the cytosol_0. 2',3'-Cyclic UMP 3'-nucleotidohydrolase (EC 3.1.4.16), encoded by fig|195103.10.peg.2146 or fig|195103.10.peg.2147 or fig|195103.10.peg.2356.
- H2O + H+ + 5-Methylcytosine => NH3 + Thymine in the cytosol_0. 5-Methylcytosine aminohydrolase (EC 3.5.4.1), encoded by fig|195103.10.peg.723.
- H2O + 2 ATP + L-Glutamine + H2CO3 => 2 ADP + Phosphate + L-Glutamate + 2 H+ + Carbamoylphosphate in the cytosol_0. hydrogen carbonate L glutamine amido ligase ADP forming carbamate phosphorylating (EC 6.3.5.5), encoded by fig|195103.10.peg.2778 and fig|195103.10.peg.2777.
- L-Aspartate + Carbamoylphosphate => Phosphate + H+ + N-Carbamoyl-L-aspartate in the cytosol_0. Carbamoyl-phosphate:L-aspartate carbamoyltransferase (EC 2.1.3.2), encoded by fig|195103.10.peg.1341.
- ATP + UDP <=> ADP + UTP in the cytosol_0. ATP UDP phosphotransferase (EC 2.7.4.6), encoded by fig|195103.10.peg.2167.
- H2O + ATP + L-Glutamine + UTP => ADP + Phosphate + L-Glutamate + CTP + 2 H+ in the cytosol_0. UTP L glutamine amido ligase ADP forming (EC 6.3.4.2), encoded by fig|195103.10.peg.2400 or fig|195103.10.peg.657.